One subsystem of Path2Models BMID000000142334, a genome-scale metabolic model of Shigella flexneri serotype X (strain 2002017): 34 reactions and 25 genes.
The model assigns no subsystems; reactions are grouped by the KEGG pathway of their KEGG reaction, so a group may be only a fragment of its pathway. Arrows are two-way because the pipeline did not curate directions.

reaction | equation | compartment | EC | gene rule | PMID
ATP:L-aspartate 4-phosphotransferase | ATP + L-aspartate(1-) <=> 4-phosphonato-L-aspartic acid(2-) + ADP | intracellular | 2.7.2.4 | SFxv_0001 or SFxv_4379 or SFxv_4558 | -
L-Aspartate-4-semialdehyde:NADP+ oxidoreductase (phosphorylating) | H(+) + 4-phosphonato-L-aspartic acid(2-) + NADPH <=> L-aspartate 4-semialdehyde + NADP(+) + phosphate | intracellular | 1.2.1.11 | SFxv_3773 | -
L-Homoserine:NAD+ oxidoreductase | H(+) + NADH(2-) + L-aspartate 4-semialdehyde <=> L-homoserine zwitterion + NAD(+) | intracellular | 1.1.1.3 | SFxv_0001 or SFxv_4379 | -
L-homoserine:NADP+ oxidoreductase | H(+) + L-aspartate 4-semialdehyde + NADPH <=> L-homoserine zwitterion + NADP(+) | intracellular | 1.1.1.3 | SFxv_0001 or SFxv_4379 | -
Succinyl-CoA:L-homoserine O-succinyltransferase | CoA + O-succinyl-L-homoserinate(1-) <=> L-homoserine zwitterion + succinyl-CoA(5-) | intracellular | 2.3.1.46 | SFxv_4449 | -
Methylthioadenosine methylthioribohydrolase | adenine + 5-S-methyl-5-thio-alpha-D-ribofuranose <=> 5'-S-methyl-5'-thioadenosine + H2O | intracellular | 3.2.2.16, 3.2.2.9 | SFxv_0159 | -
S-adenosylmethioninamine:putrescine 3-aminopropyltransferase | H(+) + spermidine(3+) + 5'-S-methyl-5'-thioadenosine <=> putrescine + S-adenosylmethioninaminium | intracellular | 2.5.1.16 | SFxv_0124 | -
S-adenosyl-L-methionine carboxy-lyase [(5-deoxy-5-adenosyl)(3-aminopropyl)methylsulfonium-forming] | H(+) + S-adenosyl-L-methionine <=> CO(2) + S-adenosylmethioninaminium | intracellular | 4.1.1.50 | SFxv_0123 | -
S-adenosylmethioninamine:spermidine 3-aminopropyltransferase | H(+) + 5'-S-methyl-5'-thioadenosine + spermine(4+) <=> spermidine(3+) + S-adenosylmethioninaminium | intracellular | 2.5.1.16, 2.5.1.22 | SFxv_0124 | -
L-cystathionine L-homocysteine-lyase (deaminating; pyruvate-forming) | H2O + L-cystathionine dizwitterion <=> homocysteine zwitterion + NH4(+) + pyruvate | intracellular | 4.4.1.8 | SFxv_1848 or SFxv_3349 | -
5-Methyltetrahydrofolate:L-homocysteine S-methyltransferase | L-methionine zwitterion + (6S)-5,6,7,8-tetrahydrofolate <=> homocysteine zwitterion + 5-methyltetrahydrofolate(2-) | intracellular | 2.1.1.13, 2.1.1.14 | SFxv_4455 or SFxv_4258 | -
5-Methyltetrahydropteroyltri-L-glutamate:L-homocysteine S-methyltransferase | homocysteine zwitterion + 5-methyltetrahydropteroyltri-L-glutamate(4-) <=> tetrahydropteroyltri-L-glutamate(4-) + L-methionine zwitterion | intracellular | 2.1.1.14 | SFxv_4258 or SFxv_4455 | -
R07396 | 4-methylthio-2-oxobutanoate + L-glutamate <=> 2-oxoglutarate + L-methionine zwitterion | intracellular | 2.6.1.2, 2.6.1.42, 2.6.1.5, 2.6.1.57, 2.6.1.6, 2.6.1.73 | SFxv_4527 | -
ATP:L-methionine S-adenosyltransferase | H2O + ATP + L-methionine zwitterion <=> diphosphate(3-) + S-adenosyl-L-methionine + phosphate | intracellular | 2.5.1.6 | SFxv_3214 | -
S-Adenosyl-L-methionine:DNA (cytosine-5-)-methyltransferase | H(+) + a DNA 5-methylcytosine + S-adenosyl-L-homocysteine <=> DNA-Cytosines + S-adenosyl-L-methionine | intracellular | 2.1.1.37 | SFxv_2234 | -
S-Adenosyl-L-methionine:L-homocysteine S-methyltransferase | H(+) + S-adenosyl-L-homocysteine + L-methionine zwitterion <=> homocysteine zwitterion + S-adenosyl-L-methionine | intracellular | 2.1.1.-, 2.1.1.10 | SFxv_4258 or SFxv_4455 | -
S-(5-deoxy-D-ribos-5-yl)-L-homocysteine homocysteine-lyase [(4S)-4,5-dihydroxypentan-2,3-dione-forming] | homocysteine zwitterion + (S)-4,5-dihydroxypentane-2,3-dione <=> S-(5-deoxy-D-ribos-5-yl)-L-homocysteine zwitterion | intracellular | 4.4.1.21 | SFxv_2978 | -
S-Adenosyl-L-homocysteine homocysteinylribohydrolase | adenine + S-(5-deoxy-D-ribos-5-yl)-L-homocysteine zwitterion <=> S-adenosyl-L-homocysteine + H2O | intracellular | 3.2.2.9 | SFxv_0159 | -
O4-succinyl-L-homoserine:hydrogen sulfide S-(3-amino-3-carboxypropyl)transferase | O-succinyl-L-homoserinate(1-) + hydrogen sulfide <=> homocysteine zwitterion + succinate(2-) | intracellular | 2.5.1.-, 2.5.1.48, 4.2.99.9 | SFxv_4378 | -
O-acetyl-L-homoserine acetate-lyase (L-homocysteine forming) | H(+) + thioredoxin + trioxidosulfanidosulfate(1-) + O-acetyl-L-homoserine zwitterion <=> homocysteine zwitterion + thioredoxin disulfide + acetate + HSO(3)(-) | intracellular | 2.5.1.49 | SFxv_4378 | -
O3-acetyl-L-serine:hydrogen-sulfide 2-amino-2-carboxyethyltransferase | acetate + L-cysteine zwitterion <=> O-acetyl-L-serine zwitterion + hydrogen sulfide | intracellular | 2.5.1.47, 2.5.1.49, 2.5.1.65, 4.2.99.8 | SFxv_2718 or SFxv_2726 | -
acetyl-CoA:L-serine O-acetyltransferase | CoA + O-acetyl-L-serine zwitterion <=> acetyl-CoA(4-) + L-serine | intracellular | 2.3.1.30 | SFxv_3974 | -
L-Serine hydro-lyase | 2-aminoacrylic acid + H2O <=> L-serine | intracellular | 4.3.1.17 | SFxv_1601 or SFxv_3083 or SFxv_3459 | -
O3-Acetyl-L-serine acetate-lyase (adding hydrogen sulfide) | H(+) + S-sulfo-L-cysteine + acetate <=> trioxidosulfanidosulfate(1-) + O-acetyl-L-serine zwitterion | intracellular | 2.5.1.47, 2.5.1.48 | SFxv_2726 | -
3-Mercaptopyruvate:cyanide sulfurtransferase | pyruvate + trioxidosulfanidosulfate(1-) <=> 3-mercaptopyruvate + HSO(3)(-) | intracellular | 2.8.1.2 | SFxv_2823 | -
D-cysteine sulfide-lyase (deaminating; pyruvate-forming) | H2O + D-cysteine zwitterion <=> H(+) + NH4(+) + pyruvate + hydrogen sulfide | intracellular | 4.4.1.15 | SFxv_2191 | -
L-Cysteine hydrogen-sulfide-lyase (deaminating; pyruvate-forming) | H2O + L-cysteine zwitterion <=> H(+) + NH4(+) + pyruvate + hydrogen sulfide | intracellular | 4.1.99.1, 4.4.1.1, 4.4.1.8 | SFxv_1848 or SFxv_3349 | -
O-acetyl-L-homoserine:hydrogen sulfide S-(3-amino-3-carboxypropyl)transferase | O-acetyl-L-homoserine zwitterion + hydrogen sulfide <=> homocysteine zwitterion + acetate | intracellular | 2.5.1.49, 4.2.99.10, 4.2.99.8 | SFxv_4378 | -
O-Acetyl-L-homoserine succinate-lyase (adding cysteine) | H(+) + acetate + L-cystathionine dizwitterion <=> L-cysteine zwitterion + O-acetyl-L-homoserine zwitterion | intracellular | 2.5.1.48, 2.5.1.49, 4.2.99.9 | SFxv_4378 | -
O-Succinyl-L-homoserine succinate-lyase (adding cysteine) | H(+) + succinate(2-) + L-cystathionine dizwitterion <=> L-cysteine zwitterion + O-succinyl-L-homoserinate(1-) | intracellular | 2.5.1.48, 4.2.99.9 | SFxv_4378 | -
O-Succinyl-L-homoserine succinate-lyase (deaminating; 2-oxobutanoate-forming) | H(+) + H2O + O-succinyl-L-homoserinate(1-) <=> 2 H(+) + NH4(+) + 2-oxobutanoate + succinate(2-) | intracellular | 2.5.1.48, 4.2.99.9 | SFxv_4378 | -
L-Cystine L-Cysteine-lyase (deaminating) | H2O + L-cystine zwitterion <=> NH4(+) + pyruvate + 3-disulfanyl-L-alanine zwitterion | intracellular | 4.4.1.1, 4.4.1.8 | SFxv_1848 or SFxv_3349 | -
L-Methionine:oxygen oxidoreductase (deaminating) | H2O + dioxygen + L-methionine zwitterion <=> NH4(+) + hydrogen peroxide + 4-methylthio-2-oxobutanoate | intracellular | 1.4.3.2 | SFxv_4527 | -
Trimethylaminoacetate:L-homosysteine S-methyltransferase | homocysteine zwitterion + betaine <=> N,N-dimethylglycine zwitterion + L-methionine zwitterion | intracellular | 2.1.1.5 | SFxv_4258 or SFxv_4455 | -

Genes: SFxv_0001, SFxv_4379, SFxv_4558, SFxv_3773, SFxv_4527, SFxv_0159, SFxv_0124, SFxv_0123, SFxv_4455, SFxv_4258, SFxv_1848, SFxv_3349, SFxv_3214, SFxv_2234, SFxv_2978, SFxv_4378, SFxv_2718, SFxv_2726, SFxv_3974, SFxv_1601, SFxv_3083, SFxv_3459, SFxv_2191, SFxv_2823, SFxv_4449

Subsystem: Cysteine and methionine metabolism